KBase model GCF_000012405.1: Lysine biosynthesis
Organism: Thermobifida fusca YX
8 reactions and 4 genes.
The model file names no subsystems; reactions are grouped by the subsystem or pathway that their identifiers have in BiGG, VMH, KEGG or MetaCyc, so a group may be only a fragment of its pathway.

1. rxn03012, EC 3.5.99.-
   L-2-Amino-6-oxopimelate -> H2O + H+ + tetrahydrodipicolinate  (cytosol)

2. Succinyl-CoA:2,3,4,5-tetrahydropyridine-2,6-dicarboxylate N-succinyltransferase, EC 2.3.1.117
   CoA + N-Succinyl-L-2-amino-6-oxopimelate -> H2O + Succinyl-CoA + tetrahydrodipicolinate  (cytosol)
   Genes: TFU_RS02465

3. N-Succinyl-LL-2,6-diaminoheptanedioate amidohydrolase, EC 3.5.1.18
   H2O + N-Succinyl-L-2,6-diaminopimelate <-> Succinate + LL-2,6-Diaminopimelate  (cytosol)
   Genes: dapE

4. LL-2,6-Diaminoheptanedioate 2-epimerase, EC 5.1.1.7
   LL-2,6-Diaminopimelate <-> meso-2,6-Diaminopimelate  (cytosol)
   Genes: dapF

5. meso-2,6-diaminoheptanedioate carboxy-lyase (L-lysine-forming), EC 4.1.1.20
   H+ + meso-2,6-Diaminopimelate -> CO2 + L-Lysine  (cytosol)
   Genes: lysA

6. UDP-N-acetylmuramoyl-L-alanyl-D-glutamate:(L)-meso-2,6-diaminoheptanedioate gamma-ligase (ADP-forming), EC 6.3.2.13
   ATP + meso-2,6-Diaminopimelate + UDP-N-acetylmuramoyl-L-alanyl-D-glutamate -> ADP + Phosphate + H+ + UDP-N-acetylmuramoyl-L-alanyl-D-gamma-glutamyl-meso-2-6-diaminopimelate  (cytosol)

7. UDP-N-acetylmuramoyl-L-alanyl-D-glutamyl-meso-2,6-diaminoheptanedioate:D-alanyl-D-alanine ligase(ADP-forming), EC 6.3.2.10, 6.3.2.15
   ATP + Ala-Ala + UDP-N-acetylmuramoyl-L-alanyl-D-gamma-glutamyl-meso-2-6-diaminopimelate -> ADP + Phosphate + H+ + UDP-N-acetylmuramoyl-L-alanyl-D-glutamyl-6-carboxy-L-lysyl-D-alanyl- D-alanine  (cytosol)

8. 2,3,4,5-Tetrahydrodipicolinate:NADP+ oxidoreductase, EC 1.3.1.26
   NADPH + H+ + Dihydrodipicolinate -> NADP + tetrahydrodipicolinate  (cytosol)

Genes: dapF, lysA, TFU_RS02465, dapE